AGORA2 Streptococcus pneumoniae 7533 05: Methionine and cysteine metabolism
Organism: Streptococcus pneumoniae 7533 05
20 reactions and 21 genes.

1. Methyltransferase (5MTHCYST), EC 2.1.1.-
   5 Methyltetrahydropteroyltri L glutamate + S-Adenosyl-L-homocysteine + H+ <=> S-Adenosyl-L-methionine + Tetrahydropteroyltri L glutamate  (cytosol)
   Genes: CN20_RS06205

2. S-adenosylhomocysteine nucleosidase reversible (AHCYSNS_r), EC 3.2.2.9
   S-Adenosyl-L-homocysteine + H2O <=> Adenine + S-Ribosyl-L-homocysteine  (cytosol)
   Genes: CN20_RS08020 and CN20_RS08020

3. S-ribosylhomocysteine cleavage enzyme (RHCCE), EC 4.4.1.21
   S-Ribosyl-L-homocysteine => 4,5-dihydroxy-2,3-pentanedione + L-homocysteine  (cytosol)
   Genes: CN20_RS05165

4. O-Acetyl-L-homoserine acetate-lyase (AHSERL3), EC 2.5.1.49
   O-Acetyl-L-homoserine + Reduced thioredoxin + thiosulfate(2-) <=> Acetate + H+ + L-homocysteine + Sulfite + Oxidized thioredoxin  (cytosol)
   Genes: CN20_RS14695

5. cysteine synthase (Thiosulfate) (CYSS3r), EC 2.5.1.47
   O-Acetyl-L-serine + Reduced thioredoxin + thiosulfate(2-) <=> Acetate + L-cysteine + H+ + Sulfite + Oxidized thioredoxin  (cytosol)
   Genes: CN20_RS13705

6. Cysteine Desulfhydrase (CYSDS), EC 4.4.1.1
   L-cysteine + H2O => Hydrogen sulfide + Ammonium + Pyruvate  (cytosol)
   Genes: CN20_RS06585

7. O-acetylhomoserine (thiol)-lyase (AHSERL2), EC 2.5.1.49
   O-Acetyl-L-homoserine + Hydrogen sulfide => Acetate + H+ + L-homocysteine  (cytosol)
   Genes: 760872.3.1155.peg or 760872.3.1156.peg

8. Cystathionine Beta-Synthase (CYSTS), EC 4.2.1.22
   L-homocysteine + L-serine => L-cystathionine + H2O  (cytosol)
   Genes: 760872.3.2137_5.peg

9. cystathionine b-lyase (CYSTL), EC 4.4.1.8
   L-cystathionine + H2O => L-homocysteine + Ammonium + Pyruvate  (cytosol)
   Genes: 760872.3.655_18.peg

10. 5 methyltetrahydropteroyltriglutamate homocysteine S methyltransferase (MTHPTGHM), EC 2.1.1.14
   5 Methyltetrahydropteroyltri L glutamate + L-homocysteine => L-methionine + Tetrahydropteroyltri L glutamate  (cytosol)
   Genes: 760872.3.572_18.peg

11. Methionine Adenosyltransferase (METAT), EC 2.5.1.6
   ATP + H2O + L-methionine => S-Adenosyl-L-methionine + phosphate + Diphosphate  (cytosol)
   Genes: CN20_RS06960

12. L-methionine-S-oxide reductase, reversible (METSOXR1r), EC 1.8.4.13, 1.8.4.14
   L-Methionine Sulfoxide + Reduced thioredoxin <=> H2O + L-methionine + Oxidized thioredoxin  (cytosol)
   Genes: CN20_RS09435 or CN20_RS06520

13. O-succinylhomoserine lyase reversible (SHSL1r), EC 4.2.99.9
   L-cysteine + O-Succinyl-L-homoserine <=> L-cystathionine + H+ + Succinate  (cytosol)
   Genes: CN20_RS10185

14. cysteine synthase (CYSS), EC 2.5.1.47
   O-Acetyl-L-serine + Hydrogen sulfide => Acetate + L-cysteine + H+  (cytosol)
   Genes: 760872.3.2137_5.peg

15. O-Acetyl-L-homoserine succinate-lyase (adding cysteine) (METB1), EC 2.5.1.48
   O-Acetyl-L-homoserine + L-cysteine => Acetate + L-cystathionine + H+  (cytosol)
   Genes: 760872.3.1418.peg

16. O-succinylhomoserine lyase (H2S), irreversible (SHSL2), EC 4.2.99.9
   Hydrogen sulfide + O-Succinyl-L-homoserine => H+ + L-homocysteine + Succinate  (cytosol)
   Genes: CN20_RS14695

17. homoserine O-succinyltransferase (HSST), EC 2.3.1.46
   L-homoserine + Succinyl-CoA => CoA + O-Succinyl-L-homoserine  (cytosol)
   Genes: 760872.3.1471.peg

18. O-succinylhomoserine lyase (elimination) (SHSL4)
   H2O + O-Succinyl-L-homoserine => 2-Oxobutanoate + H+ + Ammonium + Succinate  (cytosol)
   Genes: CN20_RS10185

19. Serine acetyltransferase (EC 2.3.1.30) (SERATi)
   Acetyl-CoA + L-serine => O-Acetyl-L-serine + CoA  (cytosol)
   Genes: 760872.3.2015_3.peg or 760872.3.575_1.peg

20. L-Serine Ammonia-Lyase Ec:4.3.1.17 (r0060)
   L-serine => Ammonium + Pyruvate  (cytosol)
   Genes: CN20_RS04095 and CN20_RS04090